Folate biosynthesis in Lactiplantibacillus plantarum
Subsystem of Lactobacillus plantarum strain P73 (Tjmoutinho/Lactobacillus), a genome-scale metabolic model of Lactiplantibacillus plantarum. It holds 10 reactions and 8 genes.
The model file names no subsystems; reactions are grouped by the subsystem or pathway that their identifiers have in BiGG, VMH, KEGG or MetaCyc, so a group may be only a fragment of its pathway.

reaction | equation | compartment | EC | gene rule | PMID
2-amino-4-hydroxy-6-(D-erythro-1,2,3-trihydroxypropyl)-7,8-dihydropteridine glycolaldehyde-lyase | Dihydroneopterin <=> Glycolaldehyde + 6-hydroxymethyl dihydropterin | cytosol | 4.1.2.25 | 1590_._334_._peg_._2285 | -
ATP:2-amino-4-hydroxy-6-hydroxymethyl-7,8-dihydropteridine 6'-pyrophosphotransferase | ATP + 6-hydroxymethyl dihydropterin <=> AMP + H+ + 2-Amino-4-hydroxy-6-hydroxymethyl-7-8-dihydropteridinediphosphate | cytosol | 2.7.6.3 | 1590_._334_._peg_._2286 | -
2-amino-4-hydroxy-6-hydroxymethyl-7,8-dihydropteridine-diphosphate:4-aminobenzoate 2-amino-4-hydroxydihydropteridine-6-methenyltransferase | ABEE + 2-Amino-4-hydroxy-6-hydroxymethyl-7-8-dihydropteridinediphosphate => PPi + H+ + Dihydropteroate | cytosol | 2.5.1.15 | 1590_._334_._peg_._2290 or 1590_._334_._peg_._907 | -
2-amino-4-hydroxy-6-hydroxymethyl-7,8-dihydropteridine:4-aminobenzoate 2-amino-4-hydroxydihydropteridine-6-methenyltransferase | ABEE + 6-hydroxymethyl dihydropterin <=> H2O + Dihydropteroate | cytosol | 2.5.1.15 | 1590_._334_._peg_._2290 or 1590_._334_._peg_._907 | -
7,8-dihydropteroate:L-glutamate ligase (ADP-forming) | ATP + L-Glutamate + Dihydropteroate => ADP + Phosphate + H+ + Dihydrofolate | cytosol | 6.3.2.12, 6.3.2.17 | (1590_._334_._peg_._1326 or 1590_._334_._peg_._2288) and (1590_._334_._peg_._1326 or 1590_._334_._peg_._2288) | -
GTP 8,9-hydrolase | H2O + GTP => Formamidopyrimidine nucleoside triphosphate | cytosol | 3.5.4.16 | 1590_._334_._peg_._2287 or 1590_._334_._peg_._17 | -
formamidopyrimidine nucleoside triphosphate amidohydrolase | H2O + Formamidopyrimidine nucleoside triphosphate <=> Formate + H+ + 2,5-Diaminopyrimidine nucleoside triphosphate | cytosol | 3.5.4.16 | 1590_._334_._peg_._2287 or 1590_._334_._peg_._17 | -
2,5-Diaminopyrimidine nucleoside triphosphate mutase | 2,5-Diaminopyrimidine nucleoside triphosphate <=> 2,5-Diamino-6-(5'-triphosphoryl-3',4'-trihydroxy-2'-oxopentyl)- amino-4-oxopyrimidine | cytosol | 3.5.4.16 | 1590_._334_._peg_._2287 or 1590_._334_._peg_._17 | -
2-Amino-4-hydroxy-6-(erythro-1,2,3-trihydroxypropyl) dihydropteridine triphosphate hydrolase | 2,5-Diamino-6-(5'-triphosphoryl-3',4'-trihydroxy-2'-oxopentyl)- amino-4-oxopyrimidine => H2O + 7,8-Dihydroneopterin 3'-triphosphate | cytosol | 3.5.4.16 | 1590_._334_._peg_._2287 or 1590_._334_._peg_._17 | -
Tetrahydrofolate:L-glutamate gamma-ligase (ADP-forming) | ATP + L-Glutamate + Tetrahydrofolate => ADP + Phosphate + H+ + THF-L-glutamate | cytosol | 6.3.2.17 | (1590_._334_._peg_._1326 or 1590_._334_._peg_._2288) and (1590_._334_._peg_._1326 or 1590_._334_._peg_._2288) | -